One subsystem of SRR9275018.asm1 (Gibbons-Lab/2021_microbiome_course_data), a genome-scale metabolic model of an organism or community that the file does not name: 74 reactions and 1 gene.
The model file names no subsystems; reactions are grouped by the subsystem or pathway that their identifiers have in BiGG, VMH, KEGG or MetaCyc, so a group may be only a fragment of its pathway.

1. 4-aminobutyrate transport via diffusion (extracellular to periplasm)
   4-Aminobutanoate [extracellular space] <=> 4-Aminobutanoate [periplasm]

2. N-Acetyl-D-glucosamine transport via diffusion (extracellular to periplasm)
   N-Acetyl-D-glucosamine [extracellular space] <=> N-Acetyl-D-glucosamine [periplasm]

3. Adenine transport via diffusion (extracellular to periplasm)
   Adenine [extracellular space] <=> Adenine [periplasm]

4. AEP transport via diffusion extracellular to periplasm
   2-Aminoethylphosphonate [extracellular space] <=> 2-Aminoethylphosphonate [periplasm]

5. Alpha-ketoglutarate transport via diffusion (extracellular to periplasm)
   2-Oxoglutarate [extracellular space] <=> 2-Oxoglutarate [periplasm]

6. L-alanine transport via diffusion (extracellular to periplasm)
   L-Alanine [extracellular space] <=> L-Alanine [periplasm]

7. GlcNAc-anhMurNAc transport via diffusion (extracellular to periplasm)
   N-Acetyl-D-glucosamine(anhydrous)N-Acetylmuramic acid [extracellular space] <=> N-Acetyl-D-glucosamine(anhydrous)N-Acetylmuramic acid [periplasm]

8. Arbutin transport via diffusion (extracellular to periplasm)
   Arbutin [extracellular space] => Arbutin [periplasm]

9. L-arginine transport via diffusion (extracellular to periplasm)
   L-Arginine [extracellular space] <=> L-Arginine [periplasm]

10. Arsenite transport via diffusion (extracellular to periplasm)
   Arsenite [extracellular space] <=> Arsenite [periplasm]

11. Beta-alanine transport via diffusion (extracellular to periplasm)
   Beta-Alanine [extracellular space] <=> Beta-Alanine [periplasm]

12. Calcium (Ca+2) transport via diffusion (extracellular to periplasm), EC 3.6.3.8
   Calcium [extracellular space] <=> Calcium [periplasm]

13. Cadmium (Cd+2) transport via diffusion (extracellular to periplasm)
   Cadmium [extracellular space] <=> Cadmium [periplasm]

14. Chitobiose transport via diffusion (extracellular to periplasm)
   N,N'-diacetylchitobiose [extracellular space] <=> N,N'-diacetylchitobiose [periplasm]

15. Cellobiose transport transport via diffusion extracellular to periplasm
   Cellobiose [extracellular space] <=> Cellobiose [periplasm]

16. Chloramphenicol transport via diffusion (extracellular to periplasm)
   Chloramphenicol [extracellular space] <=> Chloramphenicol [periplasm]

17. CO2 transport via diffusion (extracellular to periplasm)
   CO2 [extracellular space] <=> CO2 [periplasm]
   Genes: none (spontaneous)

18. L-carnitine transport via diffusion (extracellular to periplasm)
   L-Carnitine [extracellular space] <=> L-Carnitine [periplasm]

19. 1,5-Diaminopentane transport via diffusion (extracellular to periplasm)
   1,5-Diaminopentane [extracellular space] <=> 1,5-Diaminopentane [periplasm]

20. Decanoate transport via diffusion (extracellular to periplasm)
   Decanoate (n-C10:0) [extracellular space] <=> Decanoate (n-C10:0) [periplasm]

21. D-serine transport via diffusion (extracellular to periplasm)
   D-Serine [extracellular space] <=> D-Serine [periplasm]

22. Ethanolamine transport via diffusion (extracellular)
   Ethanolamine [extracellular space] <=> Ethanolamine [periplasm]

23. Iron (II) transport via diffusion (extracellular to periplasm)
   Fe2+ [extracellular space] <=> Fe2+ [periplasm]

24. Iron (III) transport via diffusion (extracellular to periplasm)
   Iron (Fe3+) [extracellular space] <=> Iron (Fe3+) [periplasm]

25. Glycero-3-phosphocholine transport via diffusion (extracellular to periplasm)
   Sn-Glycero-3-phosphocholine [extracellular space] <=> Sn-Glycero-3-phosphocholine [periplasm]

26. Glycero-3-phosphoethanolamine transport via diffusion (extracellular to periplasm)
   Sn-Glycero-3-phosphoethanolamine [extracellular space] <=> Sn-Glycero-3-phosphoethanolamine [periplasm]

27. Glycero-3-phospho-1-inositol transport via diffusion (extracellular to periplasm)
   Sn-Glycero-3-phospho-1-inositol [extracellular space] <=> Sn-Glycero-3-phospho-1-inositol [periplasm]

28. Glycerophosphserine transport via diffusion (extracellular to periplasm)
   Glycerophosphoserine [extracellular space] <=> Glycerophosphoserine [periplasm]

29. D-galactose transport via diffusion (extracellular to periplasm)
   D-Galactose [extracellular space] <=> D-Galactose [periplasm]

30. L-glutamine transport via diffusion (extracellular to periplasm)
   L-Glutamine [extracellular space] <=> L-Glutamine [periplasm]

31. Glycine betaine transport via diffusion (extracellular to periplasm)
   Glycine betaine [extracellular space] <=> Glycine betaine [periplasm]

32. H2O transport via diffusion (extracellular to periplasm)
   H2O [extracellular space] <=> H2O [periplasm]
   Genes: none (spontaneous)

33. L-histidine transport via diffusion (extracellular to periplasm)
   L-Histidine [extracellular space] <=> L-Histidine [periplasm]

34. L-homoserine transport via diffusion (extracellular to periplasm)
   L-Homoserine [extracellular space] <=> L-Homoserine [periplasm]

35. Hexanoate transport via diffusion (extracellular to periplasm)
   Hexanoate (n-C6:0) [extracellular space] <=> Hexanoate (n-C6:0) [periplasm]

36. Citrate transport via diffusion extracellular to periplasm
   Isocitrate [extracellular space] <=> Isocitrate [periplasm]

37. L-alanyl-L-glutamate transport via diffusion (extracellular to periplasm)
   L-alanine-L-glutamate [extracellular space] <=> L-alanine-L-glutamate [periplasm]

38. Lactose transport via diffusion (extracellular to periplasm)
   Lactose [extracellular space] <=> Lactose [periplasm]

39. L-lysine transport via diffusion (extracellular to periplasm)
   L-Lysine [extracellular space] <=> L-Lysine [periplasm]

40. D-mannose transport via diffusion (extracellular to periplasm)
   D-Mannose [extracellular space] <=> D-Mannose [periplasm]

41. D-methionine transport via diffusion (extracellular to periplasm)
   D-Methionine [extracellular space] <=> D-Methionine [periplasm]

42. Magnesium (Mg+2) transport via diffusion (extracellular to periplasm)
   Magnesium [extracellular space] <=> Magnesium [periplasm]

43. S-methyl-L-methionine transport via diffusion (extracellular to periplasm)
   S-Methyl-L-methionine [extracellular space] <=> S-Methyl-L-methionine [periplasm]

44. Ammonia transport via diffusion (extracellular to periplasm)
   Ammonium [extracellular space] <=> Ammonium [periplasm]
   Genes: none (spontaneous)

45. Nitrite transport via diffusion (extracellular to periplasm)
   Nitrite [extracellular space] <=> Nitrite [periplasm]

46. Nitrate transport via diffusion (extracellular to periplasm)
   Nitrate [extracellular space] <=> Nitrate [periplasm]

47. Oxygen transport via diffusion (extracellular to periplasm)
   O2 [extracellular space] <=> O2 [periplasm]
   Genes: none (spontaneous)

48. Octanoate transport via diffusion (extracellular to periplasm)
   Octanoate (n-C8:0) [extracellular space] <=> Octanoate (n-C8:0) [periplasm]

49. Ornithine transport via diffusion (extracellular to periplasm)
   Ornithine [extracellular space] <=> Ornithine [periplasm]

50. Phenethylacetaldehyde transport via diffusion (extracellular to periplasm)
   Phenylacetaldehyde [extracellular space] <=> Phenylacetaldehyde [periplasm]

51. Phenethylamine transport via diffusion (extracellular to periplasm)
   Phenethylamine [extracellular space] <=> Phenethylamine [periplasm]

52. L-phenylalanine transport via diffusion (extracellular to periplasm)
   L-Phenylalanine [extracellular space] <=> L-Phenylalanine [periplasm]

53. Propionate transport via diffusion
   Propionate (n-C3:0) [extracellular space] <=> Propionate (n-C3:0) [periplasm]

54. L-proline transport via diffusion (extracellular to periplasm)
   L-Proline [extracellular space] <=> L-Proline [periplasm]

55. Putrescine transport via diffusion (extracellular to periplasm)
   Putrescine [extracellular space] <=> Putrescine [periplasm]

56. Raffinose transport transport via diffusion extracellular to periplasm
   Raffinose [extracellular space] <=> Raffinose [periplasm]

57. Ribose transport via diffusion (extracellular to periplasm)
   D-Ribose [extracellular space] <=> D-Ribose [periplasm]

58. Selenate transport via diffusion (extracellular to periplasm)
   Selenate [extracellular space] <=> Selenate [periplasm]

59. L-serine transport via diffusion (extracellular to periplasm)
   L-Serine [extracellular space] <=> L-Serine [periplasm]

60. Shikimate transport via diffusion (extracellular to periplasm)
   Shikimate [extracellular space] <=> Shikimate [periplasm]

61. Selenite transport via diffusion (extracellular to periplasm)
   Selenite [extracellular space] <=> Selenite [periplasm]

62. Sulfite transport via diffusion (extracellular to periplasm)
   Sulfite [extracellular space] <=> Sulfite [periplasm]

63. Sulfate transport via diffusion (extracellular to periplasm)
   Sulfate [extracellular space] <=> Sulfate [periplasm]

64. Sucrose transport transport via diffusion (extracellular to periplasm)
   Sucrose [extracellular space] <=> Sucrose [periplasm]

65. Sucrose transport via permease
   Sucrose [periplasm] => Sucrose [cytosol]
   Genes: k141_10_23

66. Tetrathionate transport via diffusion extracellular to periplasm
   Tetrathionate [extracellular space] <=> Tetrathionate [periplasm]

67. Thymine transport via diffusion (extracellular to periplasm)
   Thymine [extracellular space] <=> Thymine [periplasm]

68. Trehalose transport via diffusion (extracellular to periplasm)
   Trehalose [extracellular space] <=> Trehalose [periplasm]

69. L-tryptophan transport via diffusion (extracellular to periplasm)
   L-Tryptophan [extracellular space] <=> L-Tryptophan [periplasm]

70. L-tyrosine transport via diffusion (extracellular to periplasm)
   L-Tyrosine [extracellular space] <=> L-Tyrosine [periplasm]

71. Uric acid transport
   Urate [extracellular space] <=> Urate [periplasm]

72. Uracil transport via diffusion (extracellular to periplasm)
   Uracil [extracellular space] <=> Uracil [periplasm]

73. Xanthine transport via diffusion (extracellular to periplasm)
   Xanthine [extracellular space] <=> Xanthine [periplasm]

74. D-xylose transport via diffusion (extracellular to periplasm)
   D-Xylose [extracellular space] <=> D-Xylose [periplasm]

Subsystem: Transport, Outer Membrane Porin